# De Novo Triacylglycerol Biosynthesis TG(i-22:0/14:0/10:0) (PW150468)

Organism: Mus musculus
Category: Metabolic
Propagated by homology from PW042570

## Description
A triglyceride (TG, triacylglycerol, TAG, or triacylglyceride) is an ester derived from glycerol and three fatty acids. Triglycerides are the main constituents of body fat in humans and other animals, as well as vegetable fat. They are also present in the blood to enable the bidirectional transference of adipose fat and blood glucose from the liver, and are a major component of human skin oils. (Wikipedia) De novo biosynthesis of triglycerides is also known as the phosphatidic acid pathway, and it is mainly associated with the liver and adipose tissue. All membrane-localized enzymes are coloured dark green in the image. First, dihydroxyacetone phosphate (or glycerone phosphate) from glycolysis is used by the cytosolic enzyme glycerol-3-phosphate dehydrogenase [NAD(+)] to synthesize sn-glycerol 3-phosphate. Second, the mitochondrial outer membrane enzyme glycerol-3-phosphate acyltransferase esterifies an acyl-group to the sn-1 position of sn-glycerol 3-phosphate to form 1-acyl-sn-glycerol 3-phosphate (lysophosphatidic acid or LPA). The next three steps are localized to the endoplasmic reticulum membrane. The enzyme 1-acyl-sn-glycerol-3-phosphate acyltransferase converts LPA into phosphatidic acid (1,2-diacyl-sn-glycerol 3-phosphate) by esterifying an acyl-group to the sn-2 position of the glycerol backbone. Next, magnesium-dependent phosphatidate phosphatase catalyzes the conversion of phosphatidic acid into diacylglycerol. Last, the enzyme diacylglycerol O-acyltransferase synthesizes triacylglycerol from diacylglycerol and a fatty acyl-CoA.

## Proteins
Glycerol-3-phosphate dehydrogenase [NAD(+)], cytoplasmic (Gpd1, P13707)

## Metabolites
Coenzyme A; Decanoyl-CoA; DG(i-22:0/14:0/0:0); Dihydroxyacetone phosphate; Glycerol 3-phosphate; Hydrogen Ion; Isodocosanoyl-CoA; LysoPA(i-22:0/0:0); NAD; NADH; PA(i-22:0/14:0); Phosphate; Tetradecanoyl-CoA ; TG(i-22:0/14:0/10:0); Water

## Reactions among these elements
1. Dihydroxyacetone phosphate + NADH => Glycerol 3-phosphate + NAD; catalyst: Glycerol-3-phosphate dehydrogenase [NAD(+)], cytoplasmic (Gpd1)
2. Isodocosanoyl-CoA + Glycerol 3-phosphate => Coenzyme A + LysoPA(i-22:0/0:0); catalyst: Glycerol-3-phosphate acyltransferase (Gpam)
3. LysoPA(i-22:0/0:0) + Tetradecanoyl-CoA  => Coenzyme A + PA(i-22:0/14:0); catalyst: 1-Acyl-sn-glycerol-3-phosphate acyltransferase (Agpat2)
4. PA(i-22:0/14:0) + Water => DG(i-22:0/14:0/0:0) + Phosphate; catalyst: Phosphatidate phosphatase (Lpin1)
5. DG(i-22:0/14:0/0:0) + Decanoyl-CoA => TG(i-22:0/14:0/10:0) + Coenzyme A; catalyst: Diacylglycerol O-acyltransferase